2098.79 (emmamglass/PATHGENN): Carbon fixation in photosynthetic organisms
Organism: Metamycoplasma hominis
3 reactions and 4 genes.
The model file names no subsystems; reactions are grouped by the subsystem or pathway that their identifiers have in BiGG, VMH, KEGG or MetaCyc, so a group may be only a fragment of its pathway.
Identifiers like mho:MHO_3010 are KEGG genes, often of other species, which seem to stand in for this genome's matching genes.

1. D-fructose-6-phosphate D-erythrose-4-phosphate-lyase (adding phosphate, acetyl-phosphate-forming), EC 4.1.2.22
   6-O-phosphonato-beta-D-fructofuranose + Phosphate => Acetylphosphate + D-Erythrose4-phosphate + H2O  (cytosol)
   Genes: mho:MHO_3010

2. Sedoheptulose 1,7-Bisphosphate D-Glyceraldehyde-3-Phosphate-Lyase, EC 4.1.2.-, 4.1.2.13
   Glycerone-phosphate + D-Erythrose4-phosphate <=> Sedoheptulose 1,7-bisphosphate  (cytosol)
   Genes: mho:MHO_0670 or mhn:MHP168_014

3. Transketolase, Putative, EC 2.2.1.1
   D-fructose-6-phosphate + Glyceraldehyde3-phosphate <=> D-Xylulose5-phosphate + D-Erythrose4-phosphate  (cytosol)
   Genes: mho:MHO_1770

Genes: mho:MHO_3010, mho:MHO_0670, mhn:MHP168_014, mho:MHO_1770